AGORA2 Escherichia coli KTE206: Geraniol degradation
Organism: Escherichia coli KTE206
4 reactions and 9 genes.

reaction | equation | compartment | EC | gene rule | PMID
geranyl-diphosphate diphosphate-lyase [(3R)-linalool-forming] | Geranyl diphosphate + H2O ⇌ (3R)-Linalool + Diphosphate | cytosol | - | WP_001295939.1 or A15M_RS17105 | -
geranial:NAD+ oxidoreductase | H2O + NAD+ + trans-Citral ⇌ Geranic acid + 2 H+ + NADH | cytosol | - | A15M_RS05010 or WP_000799949.1 or WP_001289157.1 | -
3-hydroxy-5-methylhex-4-enoyl-CoA:NAD+ oxidoreductase | 3-Hydroxy-5-methylhex-4-enoyl-CoA + NAD+ ⇌ 5-Methyl-3-oxo-4-hexenoyl-CoA + H+ + NADH | cytosol | - | A15M_RS02830 or A15M_RS10330 | -
3-hydroxy-3-(4-methylpent-3-en-1-yl)glutaryl-CoA acetate-lyase | 3-Hydroxy-3-(4-methylpent-3-en-1-yl)glutaryl-CoA ⇌ 7-Methyl-3-oxo-6-octenoyl-CoA + Acetate | cytosol | - | A15M_RS06050 or WP_000224714.1 | -

Genes: WP_001295939.1, A15M_RS17105, A15M_RS05010, WP_000799949.1, WP_001289157.1, A15M_RS02830, A15M_RS10330, A15M_RS06050, WP_000224714.1